A KEGG organism pathway
Organism: Pseudomonas sp. MM213 (Prokaryotes > Bacteria > other Gammaproteobacteria > Pseudomonas)
The steps and any description are KEGG's general ones. This genome's genes are matched to them by orthology.
Only part of this genome's gene assignments is listed here.

[Reactions]
- L-Methionine => S-Adenosyl-L-methionine. Orthophosphate + Diphosphate + S-Adenosyl-L-methionine <=> ATP + L-Methionine + H2O (R00177, EC 2.5.1.6). Catalysed by S-adenosylmethionine synthetase: metK (K5R88_18675).

Name of this pathway: Biosynthesis of various plant secondary metabolites - Pseudomonas sp. MM213
KEGG pathway psmd00999
Class: Metabolism > Biosynthesis of other secondary metabolites
